Path2Models BMID000000140475: D-Alanine metabolism
Organism: Streptococcus pneumoniae (strain P1031)
3 reactions and 8 genes.
The model assigns no subsystems; reactions are grouped by the KEGG pathway of their KEGG reaction, so a group may be only a fragment of its pathway. Arrows are two-way because the pipeline did not curate directions.

- H(+) + D-alanyl-D-alanine + ADP + phosphate <-> 2 D-alanine zwitterion + ATP in the intracellular. D-alanine:D-alanine ligase (ADP-forming) (EC 6.3.2.4), encoded by SPP_1689 or MetaCyc_GHE7_1656_MONOMER.
- D-alanine zwitterion <-> L-alanine zwitterion in the intracellular. alanine racemase (EC 5.1.1.1), encoded by SPP_1714 or MetaCyc_GHE7_1681_MONOMER.
- H(+) + diphosphate(3-) + AMP + O-D-alanyl-poly(ribitol phosphate) <-> D-alanine zwitterion + poly(ribitol phosphate) + ATP in the intracellular. D-Alanine:poly(ribitol phosphate) ligase (AMP-forming) (EC 6.1.1.13), encoded by SPP_2226 or SPP_2228 or MetaCyc_GHE7_2183_MONOMER or MetaCyc_GHE7_2185_MONOMER.